Cardiolipin Biosynthesis CL(14:0/14:0/14:1(9Z)/18:1(9Z)) (SMP0096183, PW097206)

Organism: Drosophila melanogaster
Category: Metabolic

Summary
Cardiolipin (CL) is an important component of the inner mitochondrial membrane where it constitutes about 20% of the total lipid composition. It is essential for the optimal function of numerous enzymes that are involved in mitochondrial energy metabolism (Wikipedia). Cardiolipin biosynthesis occurs mainly in the mitochondria, but there also exists an alternative synthesis route for CDP-diacylglycerol that takes place in the endoplasmic reticulum. This second route may supplement this pathway. All membrane-localized enzymes are coloured dark green in the image. First, dihydroxyacetone phosphate (or glycerone phosphate) from glycolysis is used by the cytosolic enzyme glycerol-3-phosphate dehydrogenase [NAD(+)] to synthesize sn-glycerol 3-phosphate. Second, the mitochondrial outer membrane enzyme glycerol-3-phosphate acyltransferase esterifies an acyl-group to the sn-1 position of sn-glycerol 3-phosphate to form 1-acyl-sn-glycerol 3-phosphate (lysophosphatidic acid or LPA). Third, the enzyme 1-acyl-sn-glycerol-3-phosphate acyltransferase converts LPA into phosphatidic acid (PA or 1,2-diacyl-sn-glycerol 3-phosphate) by esterifying an acyl-group to the sn-2 position of the glycerol backbone. PA is then transferred to the inner mitochondrial membrane to continue cardiolipin synthesis. Fourth, magnesium-dependent phosphatidate cytidylyltransferase catalyzes the conversion of PA into CDP-diacylglycerol. Fifth, CDP-diacylglycerol--glycerol-3-phosphate 3-phosphatidyltransferase synthesizes phosphatidylglycerophosphate (PGP). Sixth, phosphatidylglycerophosphatase and protein-tyrosine phosphatase dephosphorylates PGP to form phosphatidylglycerol (PG). Last, cardiolipin synthase catalyzes the synthesis of cardiolipin by transferring a phosphatidyl group from a second CDP-diacylglycerol to PG. It requires a divalent metal cation cofactor.

Proteins
Phosphatidate cytidylyltransferase (CdsA-RA, B6IDT4); BcDNA.GH07066 (mino, Q9Y137); 1-acyl-sn-glycerol-3-phosphate acyltransferase (Agpat1, Q9VYJ4); Glycerol-3-phosphate dehydrogenase [NAD(+)], cytoplasmic (Gpdh, Q9VML0); CDP-diacylglycerol--glycerol-3-phosphate 3-phosphatidyltransferase (PL D, Q9VE36); Phosphatidylglycerophosphatase and protein-tyrosine phosphatase 1 (PTPMT1, Q9VCI6); Probable cardiolipin synthase (CMP-forming) (CLS, Q9VBN4)

Metabolites
CDP-DG(14:0/14:0); CDP-DG(14:1(9Z)/18:1(9Z)); CL(14:0/14:0/14:1(9Z)/18:1(9Z)); Coenzyme A; Cytidine monophosphate; Cytidine triphosphate; Dihydroxyacetone phosphate; Glycerol 3-phosphate; Hydrogen Ion; LPA(14:0/0:0); NAD; NADH; PA(14:0/14:0); PG(14:0/14:0); PGP(14:0/14:0); Phosphate; Pyrophosphate; Tetradecanoyl-CoA; Water

Reactions
1. NADH + Dihydroxyacetone phosphate + Hydrogen Ion => NAD + Glycerol 3-phosphate; catalyst: Glycerol-3-phosphate dehydrogenase [NAD(+)], cytoplasmic (Gpdh)
2. Tetradecanoyl-CoA + Glycerol 3-phosphate => Coenzyme A + LPA(14:0/0:0); catalyst: BcDNA.GH07066 (mino)
3. LPA(14:0/0:0) + Tetradecanoyl-CoA => Coenzyme A + PA(14:0/14:0); catalyst: 1-acyl-sn-glycerol-3-phosphate acyltransferase (Agpat1)
4. Transport: PA(14:0/14:0) [Mitochondrial Outer Membrane] => PA(14:0/14:0) [Mitochondrial Inner Membrane]
5. PA(14:0/14:0) + Cytidine triphosphate => CDP-DG(14:0/14:0) + Pyrophosphate; catalyst: Phosphatidate cytidylyltransferase (CdsA-RA); EC 2.7.7.41
6. CDP-DG(14:0/14:0) + Glycerol 3-phosphate => Cytidine monophosphate + PGP(14:0/14:0); catalyst: CDP-diacylglycerol--glycerol-3-phosphate 3-phosphatidyltransferase (PL D); EC 2.7.8.5
7. Water + PGP(14:0/14:0) => PG(14:0/14:0) + Phosphate; catalyst: Phosphatidylglycerophosphatase and protein-tyrosine phosphatase 1 (PTPMT1)
8. PG(14:0/14:0) + CDP-DG(14:1(9Z)/18:1(9Z)) => Cytidine monophosphate + CL(14:0/14:0/14:1(9Z)/18:1(9Z)); catalyst: Probable cardiolipin synthase (CMP-forming) (CLS)

Linked pathways
Glycolysis via Dihydroxyacetone phosphate